A KEGG organism pathway
Organism: Streptomyces lydicus 103 (Prokaryotes > Bacteria > Actinomycetota > Streptomyces)
Genes are placed on KEGG's reference pathway by orthology. The organism may not use every step.
Only part of this genome's gene assignments is listed here.

Genes:
* SL103_12440: isocitrate dehydrogenase [K00031; EC 1.1.1.42]
* SL103_08220: carnitine O-acetyltransferase [K00624; EC 2.3.1.7]
* SL103_05395: hydroxymethylglutaryl-CoA lyase [K01640; EC 4.1.3.4]
* SL103_01750: long-chain-fatty-acid---CoA ligase [K01897; EC 6.2.1.3]
* SL103_05070: long-chain-fatty-acid---CoA ligase [K01897; EC 6.2.1.3]
* SL103_06260: long-chain-fatty-acid---CoA ligase [K01897; EC 6.2.1.3]
* SL103_08610: long-chain-fatty-acid---CoA ligase [K01897; EC 6.2.1.3]
* SL103_10940: long-chain-fatty-acid---CoA ligase [K01897; EC 6.2.1.3]
* SL103_13375: long-chain-fatty-acid---CoA ligase [K01897; EC 6.2.1.3]
* SL103_23290: long-chain-fatty-acid---CoA ligase [K01897; EC 6.2.1.3]
* SL103_24075: long-chain-fatty-acid---CoA ligase [K01897; EC 6.2.1.3]
* SL103_15675: NAD+ diphosphatase [K03426; EC 3.6.1.22]
* SL103_29915: NAD+ diphosphatase [K03426; EC 3.6.1.22]
* SL103_25225: catalase [K03781; EC 1.11.1.6]
* SL103_29775: catalase [K03781; EC 1.11.1.6]
* SL103_30580: catalase [K03781; EC 1.11.1.6]
* SL103_05920: superoxide dismutase [K04564; EC 1.15.1.1]

This pathway is Peroxisome - Streptomyces lydicus 103.
KEGG pathway slc04146
Class: Cellular Processes > Transport and catabolism
